One subsystem of SRR9220573.asm1 (Gibbons-Lab/2021_microbiome_course_data), a genome-scale metabolic model of an organism or community that the file does not name: 13 reactions and 17 genes.
The model file names no subsystems; reactions are grouped by the subsystem or pathway that their identifiers have in BiGG, VMH, KEGG or MetaCyc, so a group may be only a fragment of its pathway.

- L-Arginine [extracellular space] + ATP [cytosol] + H2O [cytosol] → ADP [cytosol] + L-Arginine [cytosol] + H+ [cytosol] + Phosphate [cytosol]. L-arginine transport via ABC system (EC 3.6.3.21), encoded by k141_12_206 or k141_12_207 or k141_20_488 or k141_36_45 or (k141_12_206 and k141_12_207) or (k141_10_87 and k141_10_89 and k141_20_488).
- L-Asparagine [extracellular space] + ATP [cytosol] + H2O [cytosol] → ADP [cytosol] + L-Asparagine [cytosol] + H+ [cytosol] + Phosphate [cytosol]. L-asparagine transport via ABC system, encoded by k141_12_206 or k141_12_207 or k141_20_488 or k141_36_45.
- ATP [cytosol] + Glycine [extracellular space] + H2O [cytosol] → ADP [cytosol] + Glycine [cytosol] + H+ [cytosol] + Phosphate [cytosol]. Glycine transport via ABC system, encoded by k141_12_206 or k141_12_207 or k141_20_488 or k141_36_45.
- ATP [cytosol] + H2O [cytosol] + L-Lysine [extracellular space] → ADP [cytosol] + H+ [cytosol] + L-Lysine [cytosol] + Phosphate [cytosol]. L-lysine transport via ABC system (EC 3.6.3.21), encoded by k141_12_206 or k141_12_207 or k141_20_488 or k141_36_45.
- ATP [cytosol] + H2O [cytosol] + Sodium [extracellular space] → ADP [cytosol] + H+ [cytosol] + Sodium [cytosol] + Phosphate [cytosol]. NAabc, encoded by k141_10_106.
- ATP [cytosol] + H2O [cytosol] + Nitrate [extracellular space] → ADP [cytosol] + H+ [cytosol] + Nitrate [cytosol] + Phosphate [cytosol]. NO3abc, encoded by k141_21_306.
- ATP [cytosol] + H2O [cytosol] + L-Phenylalanine [extracellular space] → ADP [cytosol] + H+ [cytosol] + L-Phenylalanine [cytosol] + Phosphate [cytosol]. PHEabc, encoded by k141_12_206 or k141_12_207 or k141_20_488 or k141_36_45.
- ATP [cytosol] + H2O [cytosol] + Phosphonate [extracellular space] → ADP [cytosol] + H+ [cytosol] + Phosphate [cytosol] + Phosphonate [cytosol]. PPATabc, encoded by k141_23_185 or k141_23_186.
- ATP [cytosol] + H2O [cytosol] + Raffinose [extracellular space] → ADP [cytosol] + H+ [cytosol] + Phosphate [cytosol] + Raffinose [cytosol]. Raffinose transport via ABC system (import), encoded by k141_23_246 and k141_23_247 and k141_23_248.
- ATP [cytosol] + H2O [cytosol] + L-Serine [extracellular space] → ADP [cytosol] + H+ [cytosol] + Phosphate [cytosol] + L-Serine [cytosol]. L-serine transport via ABC system, encoded by k141_12_206 or k141_12_207 or k141_20_488 or k141_36_45.
- ATP [cytosol] + H2O [cytosol] + L-Threonine [extracellular space] → ADP [cytosol] + H+ [cytosol] + Phosphate [cytosol] + L-Threonine [cytosol]. L-threonine transport via ABC system, encoded by k141_12_206 or k141_12_207 or k141_20_488 or k141_36_45 or (k141_39_104 and k141_39_105 and k141_39_106 and k141_39_107).
- ATP [cytosol] + H2O [cytosol] + L-Tryptophan [extracellular space] → ADP [cytosol] + H+ [cytosol] + Phosphate [cytosol] + L-Tryptophan [cytosol]. TRPabc, encoded by k141_12_206 or k141_12_207 or k141_20_488 or k141_36_45.
- ATP [cytosol] + H2O [cytosol] + L-Tyrosine [extracellular space] → ADP [cytosol] + H+ [cytosol] + Phosphate [cytosol] + L-Tyrosine [cytosol]. TYRabc, encoded by k141_12_206 or k141_12_207 or k141_20_488 or k141_36_45.

Genes: k141_12_206, k141_12_207, k141_20_488, k141_36_45, k141_10_87, k141_10_89, k141_10_106, k141_21_306, k141_23_185, k141_23_186, k141_23_246, k141_23_247, k141_23_248, k141_39_104, k141_39_105, k141_39_106, k141_39_107

Subsystem: ATP-driven transport